# Cardiolipin Biosynthesis CL(10:0/11:0/i-21:0/25:0) (SMP0598251)

Organism: Rattus norvegicus
Category: Metabolite Pathway / Metabolic
Propagated by homology from SMP0176417

## Summary
Cardiolipin (CL) is an important component of the inner mitochondrial membrane where it constitutes about 20% of the total lipid composition. It is essential for the optimal function of numerous enzymes that are involved in mitochondrial energy metabolism (Wikipedia). Cardiolipin biosynthesis occurs mainly in the mitochondria, but there also exists an alternative synthesis route for CDP-diacylglycerol that takes place in the endoplasmic reticulum. This second route may supplement this pathway. All membrane-localized enzymes are coloured dark green in the image. First, dihydroxyacetone phosphate (or glycerone phosphate) from glycolysis is used by the cytosolic enzyme glycerol-3-phosphate dehydrogenase [NAD(+)] to synthesize sn-glycerol 3-phosphate. Second, the mitochondrial outer membrane enzyme glycerol-3-phosphate acyltransferase esterifies an acyl-group to the sn-1 position of sn-glycerol 3-phosphate to form 1-acyl-sn-glycerol 3-phosphate (lysophosphatidic acid or LPA). Third, the enzyme 1-acyl-sn-glycerol-3-phosphate acyltransferase converts LPA into phosphatidic acid (PA or 1,2-diacyl-sn-glycerol 3-phosphate) by esterifying an acyl-group to the sn-2 position of the glycerol backbone. PA is then transferred to the inner mitochondrial membrane to continue cardiolipin synthesis. Fourth, magnesium-dependent phosphatidate cytidylyltransferase catalyzes the conversion of PA into CDP-diacylglycerol. Fifth, CDP-diacylglycerol--glycerol-3-phosphate 3-phosphatidyltransferase synthesizes phosphatidylglycerophosphate (PGP). Sixth, phosphatidylglycerophosphatase and protein-tyrosine phosphatase dephosphorylates PGP to form phosphatidylglycerol (PG). Last, cardiolipin synthase catalyzes the synthesis of cardiolipin by transferring a phosphatidyl group from a second CDP-diacylglycerol to PG. It requires a divalent metal cation cofactor.

## References
PMID 15057822, PMID 22673903, PMID 15489334, PMID 15632090